Citric acid cycle in Staphylococcus aureus subsp aureus MN8
Subsystem of AGORA2 Staphylococcus aureus subsp aureus MN8, a genome-scale metabolic model of Staphylococcus aureus subsp aureus MN8, version 2.01. It holds 24 reactions and 22 genes.

reaction | equation | compartment | EC | gene rule | PMID
ACONTa: aconitase (half-reaction A, Citrate hydro-lyase) | Citrate <=> cis-Aconitate + H2O | cytosol | 4.2.1.3 | HMPREF0769_RS12700 and unknown gene | -
ACONTb: aconitase (half-reaction B, Isocitrate hydro-lyase) | cis-Aconitate + H2O <=> Isocitrate | cytosol | 4.2.1.3 | HMPREF0769_RS12700 and unknown gene | -
ICDHxi: isocitrate dehydrogenase NAD irreversible | Isocitrate + NAD+ => 2-Oxoglutarate + CO2 + NADH | cytosol | - | - | -
OOR2r: 2-oxoglutarate synthase (rev) | CO2 + Reduced ferredoxin + Succinyl-CoA <=> 2-Oxoglutarate + CoA + Oxidized ferredoxin + H+ | cytosol | 1.2.7.3 | 548470.3.74_14.peg | -
r0163c: 2-oxoglutarate dehydrogenase | 2-Oxoglutarate + H+ + Thiamine diphosphate => 3-Carboxy-1-hydroxypropyl-ThPP + CO2 | cytosol | 1.2.4.2 | 548470.3.412_11.peg or 548470.3.413_12.peg | -
3CARLPDH: 3-Carboxy-1-hydroxypropyl-ThPP:lipoamide | 3-Carboxy-1-hydroxypropyl-ThPP + lipoamide <=> S-Succinyldihydrolipoamide + Thiamine diphosphate | cytosol | 1.2.4.2 | 548470.3.412_11.peg or 548470.3.413_12.peg | -
ICDHy: Isocitrate Dehydrogenase (NADP) | Isocitrate + NADP+ => 2-Oxoglutarate + CO2 + NADPH | cytosol | 1.1.1.42 | 548470.3.2490_7.peg | -
OAASr: Oxaloacetate synthase, reversible | Citrate + CoA + H+ <=> Acetyl-CoA + H2O + Oxaloacetate | cytosol | 2.3.3.1, 2.3.3.3, 4.1.3.7 | 548470.3.2491.peg | -
MDH: Malate Dehydrogenase | L-malate + NAD+ <=> H+ + NADH + Oxaloacetate | cytosol | 1.1.1.299, 1.1.1.37 | 548470.3.1198_38.peg or 548470.3.743_38.peg | -
PPCK: phosphoenolpyruvate carboxykinase | ATP + Oxaloacetate => ADP + CO2 + Phosphoenolpyruvate | cytosol | 4.1.1.49 | 548470.3.2655_20.peg | -
SUCD4: succinate dehyrdogenase | FADH2 + Ubiquinone-8 <=> FAD + Ubiquinol-8 | cytosol | 1.3.99.1 | (unknown gene and HMPREF0769_RS13905) or HMPREF0769_RS13915 | -
FRD2: fumarate reductase | Fumarate + Menaquinol 8 => Menaquinone 8 + Succinate | cytosol | 1.3.99.1 | 548470.3.218_22.peg or 548470.3.219_22.peg | -
MDH3: Malate dehydrogenase (menaquinone 8 as acceptor) | L-malate + Menaquinone 8 => Menaquinol 8 + Oxaloacetate | cytosol | 1.1.5.4 | 548470.3.973_40.peg | -
SUCDimq: succinate dehydrogenase (irreversible) (menaquinone8) | Menaquinone 8 + Succinate => Fumarate + Menaquinol 8 | cytosol | - | 548470.3.217_28.peg or 548470.3.220_32.peg | -
FRD3: fumarate reductase | 2-Demethylmenaquinol 8 + Fumarate => 2-Demethylmenaquinone 8 + Succinate | cytosol | 1.3.99.1 | 548470.3.218_22.peg or 548470.3.219_22.peg | -
SUCD1: succinate dehydrogenase | FAD + Succinate <=> FADH2 + Fumarate | cytosol | 1.3.5.2 | unknown gene and HMPREF0769_RS13905 and HMPREF0769_RS13915 | -
FRD7: fumarate reductase | Fumarate + Ubiquinol-8 => Ubiquinone-8 + Succinate | cytosol | 1.3.99.1 | - | -
SUCDi: succinate dehydrogenase (irreversible) | Ubiquinone-8 + Succinate => Fumarate + Ubiquinol-8 | cytosol | 1.3.5.2 | 548470.3.217_28.peg or 548470.3.220_32.peg | -
FUM: Fumarase | Fumarate + H2O <=> L-malate | cytosol | 4.2.1.2 | 548470.3.2726_36.peg | -
MALFADOi: (S)-Malate:FAD oxidoreductase, irreversible | FAD + L-malate => FADH2 + Oxaloacetate | cytosol | - | HMPREF0769_RS06455 or HMPREF0769_RS05210 | -
MDH2: Malate dehydrogenase (ubiquinone 8 as acceptor) | L-malate + Ubiquinone-8 => Oxaloacetate + Ubiquinol-8 | cytosol | 1.1.5.4 | 548470.3.973_40.peg | -
ME1: malic enzyme (NAD) | L-malate + NAD+ => CO2 + NADH + Pyruvate | cytosol | 1.1.1.38 | HMPREF0769_RS00700 | -
SUCOAS: succinyl-CoA synthetase (ADP-forming) | ATP + CoA + Succinate <=> ADP + phosphate + Succinyl-CoA | cytosol | 6.2.1.5 | 548470.3.120_20.peg or 548470.3.121_21.peg | -
r0556ci: succinyl-CoA:enzyme N6-(dihydrolipoyl)lysine S-succinyltransferase, irreversible | dihydrolipoamide + Succinyl-CoA => S-Succinyldihydrolipoamide + CoA | cytosol | - | 548470.3.412_11.peg or 548470.3.413_12.peg | -

Genes: 548470.3.412_11.peg, 548470.3.413_12.peg, HMPREF0769_RS12700, 548470.3.218_22.peg, 548470.3.219_22.peg, 548470.3.2726_36.peg, 548470.3.2490_7.peg, HMPREF0769_RS06455, HMPREF0769_RS05210, 548470.3.1198_38.peg, 548470.3.743_38.peg, 548470.3.973_40.peg, HMPREF0769_RS00700, 548470.3.2491.peg, 548470.3.74_14.peg, 548470.3.2655_20.peg, HMPREF0769_RS13905, HMPREF0769_RS13915, 548470.3.217_28.peg, 548470.3.220_32.peg, 548470.3.120_20.peg, 548470.3.121_21.peg